One subsystem of AGORA2 Yersinia pseudotuberculosis IP 32953, a genome-scale metabolic model of Yersinia pseudotuberculosis IP 32953, version 2.01: 21 reactions and 27 genes.

reaction | equation | compartment | EC | gene rule | PMID
ATP phosphoribosyltransferase | ATP + 5-Phospho-alpha-D-ribose 1-diphosphate → Diphosphate + 1-(5-Phosphoribosyl)-ATP | cytosol | 2.4.2.17 | 273123.1.1941_1.peg | -
phosphoribosyl-ATP pyrophosphatase | Water + 1-(5-Phosphoribosyl)-ATP → proton + Diphosphate + 1-(5-Phosphoribosyl)-AMP | cytosol | 3.6.1.31 | 273123.1.1934_5_4.peg | -
phosphoribosyl-AMP cyclohydrolase | Water + 1-(5-Phosphoribosyl)-AMP → 1-(5-Phosphoribosyl)-5-[(5-phosphoribosylamino)methylideneamino]imidazole-4-carboxamide | cytosol | 3.5.4.19 | 273123.1.1934_5_4.peg | -
1-(5-phosphoribosyl)-5-[(5-phosphoribosylamino)methylideneamino)imidazole-4-carboxamide isomerase | 1-(5-Phosphoribosyl)-5-[(5-phosphoribosylamino)methylideneamino]imidazole-4-carboxamide ⇌ 5-[(5-phospho-1-deoxyribulos-1-ylamino)methylideneamino]-1-(5-phosphoribosyl)imidazole-4-carboxamide | cytosol | 5.3.1.16 | 273123.1.1936_6.peg | -
Imidazole-glycerol-3-phosphate synthase | L-glutamine + 5-[(5-phospho-1-deoxyribulos-1-ylamino)methylideneamino]-1-(5-phosphoribosyl)imidazole-4-carboxamide → 5-Amino-1-(5-Phospho-D-ribosyl)imidazole-4-carboxamide + D-erythro-1-(Imidazol-4-yl)glycerol 3-phosphate + L-glutamate + proton | cytosol | 2.4.2.- | 273123.1.1937_7.peg | -
imidazoleglycerol-phosphate dehydratase | D-erythro-1-(Imidazol-4-yl)glycerol 3-phosphate → Water + 3-(Imidazol-4-yl)-2-oxopropyl phosphate | cytosol | 4.2.1.19 | 273123.1.1938_11_8.peg | -
Histidinol-phosphate aminotransferase (EC 2.6.1.9) | 2-Oxoglutarate + L-Histidinol phosphate ⇌ L-glutamate + 3-(Imidazol-4-yl)-2-oxopropyl phosphate | cytosol | 2.6.1.9 | 273123.1.1939_9.peg | -
histidinol-phosphatase | Water + L-Histidinol phosphate → L-Histidinol + hydrogenphosphate | cytosol | 3.1.3.15 | 273123.1.1938_11_8.peg | -
histidinol dehydrogenase | Water + L-Histidinol + 2 Nicotinamide adenine dinucleotide → 3 proton + L-histidine + 2 Nicotinamide adenine dinucleotide - reduced | cytosol | 1.1.1.23 | 273123.1.1940_15.peg | -
Histidase | L-histidine → Ammonium + Urocanate | cytosol | 4.3.1.3 | BZ17_RS14445 or hutH [WP_011193293.1] | -
Urocanase | Water + Urocanate → 4-Imidazolone-5-propanoate | cytosol | 4.2.1.49 | BZ17_RS14440 or hutU [WP_002209576.1] | -
Imidazolonepropionase | 4-Imidazolone-5-propanoate + Water → N-Formimidoyl-L-glutamate + proton | cytosol | 3.5.2.7 | hutI [WP_011192374.1] or BZ17_RS03115 | -
formimidoylglutamase | N-Formimidoyl-L-glutamate + Water + proton → Formamide + L-glutamate | cytosol | 3.5.3.8 | BZ17_RS12115 | -
N-Formimino-L-glutamate iminohydrolase | N-Formimidoyl-L-glutamate + Water + proton ⇌ N-Formyl-L-glutamate + Ammonium | cytosol | 3.5.3.8 | BZ17_RS03105 | -
Nforglu[c] amidohydrolase irreversible | Water + N-Formyl-L-glutamate → Formate + L-glutamate | cytosol | - | BZ17_RS03120 or hutG [WP_011192373.1] | -
N-Formyl-L-aspartate amidohydrolase | Water + N-Formyl-L-aspartate ⇌ L-aspartate + Formate | cytosol | - | BZ17_RS02480 | -
Histidine Decarboxylase | proton + L-histidine → Carbon dioxide + Histamine | cytosol | 4.1.1.22, 4.1.1.28 | ppc [WP_011191467.1] or BZ17_RS13235 | -
L-histidinol:NAD+ oxidoreductase | L-Histidinol + Nicotinamide adenine dinucleotide ⇌ proton + L-Histidinal + Nicotinamide adenine dinucleotide - reduced | cytosol | - | (BZ17_RS05315 or WP_011192122.1) or (WP_011192122.1 or BZ17_RS05315) | -
L-histidinal:NAD+ oxidoreductase | Water + L-Histidinal + Nicotinamide adenine dinucleotide → 2 proton + L-histidine + Nicotinamide adenine dinucleotide - reduced | cytosol | - | (WP_011192122.1 or BZ17_RS05315) or (WP_011192122.1 or BZ17_RS05315) | -
Imidazole Acetaldeyde Dehydrogenase | Water + imidazole-4-acetaldehyde + Nicotinamide adenine dinucleotide → 2 proton + imidazol-4-ylacetate + Nicotinamide adenine dinucleotide - reduced | cytosol | 1.2.1.3 | exaC [WP_011192485.1] or BZ17_RS01910 or EL213_RS13445 [WP_011192024.1] or gapA [WP_002224141.1] | -
iad[c] amidohydrolase | Water + Indole-3-acetamide → indole-3-acetate + Ammonium | cytosol | 3.5.1.4 | BZ17_RS09035 | -

Subsystem: Histidine metabolism